Exchange and demand reactions in an organism or community that the file does not name
Subsystem of Automatically generated model for Zebrafish-Liver-dko - Zebrafish-Liver-dko (SimonLammmm/ad-pd-retinoid), a genome-scale metabolic model of an organism or community that the file does not name. It holds 18 reactions.

Boundary reactions, extracellular space, both ways: O2; L-Lysine; L-Arginine; L-Ascorbate; L-Methionine; L-Phenylalanine; Sucrose; Choline; L-Leucine; L-Histidine; L-Valine; L-Threonine; L-Isoleucine; D-Glucosamine; Phosphate; Chtn c; glycogen, structure 2 (glycogenin-1,6-{7[1,4-Glc], 4[1,4-Glc]}).
Boundary reactions, membrane, both ways: Linoleate.